Lactobacillus plantarum strain Nizo2757 (Tjmoutinho/Lactobacillus): Glycerolipid metabolism
Organism: Lactiplantibacillus plantarum
4 reactions and 9 genes.
The model file names no subsystems; reactions are grouped by the subsystem or pathway that their identifiers have in BiGG, VMH, KEGG or MetaCyc, so a group may be only a fragment of its pathway.

reaction | equation | compartment | EC | gene rule | PMID
rxn00615_c: ATP:glycerol 3-phosphotransferase | ATP + Glycerol ⇌ ADP + H+ + Glycerol-3-phosphate | cytosol | 2.7.1.30 | 1590_._211_._peg_._2556 or 1590_._211_._peg_._486 | -
rxn00763_c: Glycerol:NAD+ oxidoreductase | NAD + Glycerol ⇌ NADH + H+ + D-Glyceraldehyde | cytosol | 1.1.1.-, 1.1.1.1, 1.1.1.21 | 1590_._211_._peg_._20 or 1590_._211_._peg_._2285 or 1590_._211_._peg_._2293 or 1590_._211_._peg_._2326 or 1590_._211_._peg_._529 | -
rxn01286_c: D-Glyceraldehyde:NAD+ oxidoreductase | H2O + NAD + D-Glyceraldehyde → NADH + 2 H+ + Glycerate | cytosol | 1.2.1.3 | 1590_._211_._peg_._454 | -
rxn02235_c: propane-1,3-diol:NAD+ 1-oxidoreductase | NAD + 1,3-Propanediol ⇌ NADH + H+ + 3-Hydroxypropanal | cytosol | 1.1.1.202 | 1590_._211_._peg_._2623 or 1590_._211_._peg_._2623 | -